One subsystem of ReBMGly (HelgeMonsson/MasterThesis), a genome-scale metabolic model of Escherichia coli str. K-12 substr. MG1655: 24 reactions and 24 genes.
The model file names no subsystems; reactions are grouped by the subsystem or pathway that their identifiers have in BiGG, VMH, KEGG or MetaCyc, so a group may be only a fragment of its pathway.

1. 3-deoxy-D-arabino-heptulosonate 7-phosphate synthetase, EC 2.5.1.54
   D-Erythrose 4-phosphate + H2O + Phosphoenolpyruvate -> 2-Dehydro-3-deoxy-D-arabino-heptonate 7-phosphate + Phosphate  (cytosol)
   Genes: aroF or aroG or aroH

2. 3-dehydroquinate synthase, EC 4.2.3.4
   2-Dehydro-3-deoxy-D-arabino-heptonate 7-phosphate -> 3-Dehydroquinate + Phosphate  (cytosol)
   Genes: aroB

3. 3-dehydroquinate dehydratase, irreversible, EC 4.2.1.10
   3-Dehydroquinate -> 3-Dehydroshikimate + H2O  (cytosol)
   Genes: aroD

4. Shikimate dehydrogenase, EC 1.1.1.25, 1.1.1.282
   3-Dehydroshikimate + H+ + NADPH <-> NADP+ + Shikimate  (cytosol)
   Genes: aroE or ydiB

5. Shikimate kinase, EC 2.7.1.71
   ATP + Shikimate -> ADP + H+ + Shikimate 5-phosphate  (cytosol)
   Genes: aroK or aroL

6. 3-phosphoshikimate 1-carboxyvinyltransferase, EC 2.5.1.19
   Phosphoenolpyruvate + Shikimate 5-phosphate <-> 5-O-(1-Carboxyvinyl)-3-phosphoshikimate + Phosphate  (cytosol)
   Genes: aroA

7. Chorismate synthase, EC 4.2.3.5
   5-O-(1-Carboxyvinyl)-3-phosphoshikimate -> Chorismate + Phosphate  (cytosol)
   Genes: aroC

8. Anthranilate synthase, EC 4.1.3.27
   Chorismate + L-Glutamine -> Anthranilate + L-Glutamate + H+ + Pyruvate  (cytosol)
   Genes: trpD and trpE

9. Acetyl-CoA:anthranilate acetyltransferase
   Acetyl-CoA + Anthranilate -> N-Acetylanthranilate + CoA  (cytosol)
   Genes: nhoA

10. Anthranilate phosphoribosyltransferase, EC 2.4.2.18
   Anthranilate + 5-Phospho-alpha-D-ribose 1-diphosphate -> Diphosphate + N-(5-Phospho-D-ribosyl)anthranilate  (cytosol)
   Genes: trpD

11. Phosphoribosylanthranilate isomerase (irreversible), EC 5.3.1.24
   N-(5-Phospho-D-ribosyl)anthranilate -> 1-(2-Carboxyphenylamino)-1-deoxy-D-ribulose 5-phosphate  (cytosol)
   Genes: trpC

12. Indole-3-glycerol-phosphate synthase, EC 4.1.1.48
   1-(2-Carboxyphenylamino)-1-deoxy-D-ribulose 5-phosphate + H+ -> C'-(3-Indolyl)-glycerol 3-phosphate + CO2 + H2O  (cytosol)
   Genes: trpC

13. Tryptophan synthase (indoleglycerol phosphate), EC 4.2.1.20
   C'-(3-Indolyl)-glycerol 3-phosphate + L-Serine -> Glyceraldehyde 3-phosphate + H2O + L-Tryptophan  (cytosol)
   Genes: trpA and trpB

14. Tryptophanase (L-tryptophan), EC 4.1.99.1
   H2O + L-Tryptophan <-> Indole + Ammonium + Pyruvate  (cytosol)
   Genes: tnaA

15. Tryptophan synthase (indole), EC 4.2.1.122, 4.2.1.20
   Indole + L-Serine -> H2O + L-Tryptophan  (cytosol)
   Genes: trpA and trpB

16. Tryptophan synthase (indoleglycerol phosphate), EC 4.1.2.8, 4.2.1.20
   C'-(3-Indolyl)-glycerol 3-phosphate -> Glyceraldehyde 3-phosphate + Indole  (cytosol)
   Genes: trpA and trpB

17. Phenylalanine transaminase, EC 2.6.1.1, 2.6.1.5, 2.6.1.57
   2-Oxoglutarate + L-Phenylalanine <-> L-Glutamate + Phenylpyruvate  (cytosol)
   Genes: tyrB or aspC or ilvE

18. Tyrosine transaminase, EC 2.6.1.1, 2.6.1.5, 2.6.1.57
   2-Oxoglutarate + L-Tyrosine <-> 3-(4-Hydroxyphenyl)pyruvate + L-Glutamate  (cytosol)
   Genes: tyrB or aspC or ilvE

19. Chorismate mutase, EC 5.4.99.5
   Chorismate -> Prephenate  (cytosol)
   Genes: pheA or tyrA

20. Prephenate dehydrogenase, EC 1.3.1.12
   NAD+ + Prephenate -> 3-(4-Hydroxyphenyl)pyruvate + CO2 + NADH  (cytosol)
   Genes: tyrA

21. Prephenate dehydratase, EC 4.2.1.51, 4.2.1.91
   H+ + Prephenate -> CO2 + H2O + Phenylpyruvate  (cytosol)
   Genes: pheA

22. Quinate dehydrogenase, EC 1.1.1.24, 1.1.1.282
   NAD+ + Quinate -> 3-Dehydroquinate + 2 H+ + NADH  (cytosol)
   Genes: ydiB

23. Quinate dehydrogenase (NADP)
   NADP+ + Quinate -> 3-Dehydroquinate + 2 H+ + NADPH  (cytosol)
   Genes: ydiB

24. Phospho-L-tyrosine phosphatase (periplasmic)
   H2O + Phosphotyrosine -> Phosphate + L-Tyrosine  (periplasm)
   Genes: aphA

Genes: nhoA, trpD, trpE, pheA, tyrA, aroC, aroF, aroG, aroH, aroB, aroD, trpC, tyrB, aspC, ilvE, aroA, ydiB, aroE, aroK, aroL, tnaA, trpA, trpB, aphA

Subsystem: Tyrosine, Tryptophan, and Phenylalanine Metabolism